One subsystem of Model Exported from COBRA Toolbox (emilpaulitz/PCM), a genome-scale metabolic model of an organism or community that the file does not name: 1506 reactions and 120 genes (part 17 of 44).

reaction | equation | compartment | EC | gene rule | PMID
photosystem II | 2 H2O, water [chloroplast] + 4 H+, proton [chloroplast] + 4 Photon [chloroplast] + 2 Plastoquinone-9 [chloroplast] + 0.00586738 prot_G00210 [chloroplast] + 0.00847227 prot_G00221 [chloroplast] + 0.0043989 prot_G00256 [chloroplast] + 0.00851752 prot_G00338 [chloroplast] + 0.00354605 prot_G00504 [chloroplast] + 0.00411388 prot_G00621 [chloroplast] + 0.00334461 prot_G00713 [chloroplast] + 0.00747528 prot_G01071 [chloroplast] + 0.0106338 prot_G01526 [chloroplast] + 0.0033811 prot_G01571 [chloroplast] + 0.00330264 prot_G01630 [chloroplast] + 0.0254697 prot_G01643 [chloroplast] + 0.0112498 prot_G01666 [chloroplast] + 0.0170967 prot_G01700 [chloroplast] + 0.0118793 prot_G01703 [chloroplast] + 0.00150243 prot_P56781 [chloroplast] + 0.0025454 prot_P56782 [chloroplast] + 0.00239724 prot_P56790 [chloroplast] + 0.00163125 prot_P60129 [chloroplast] + 0.00139477 prot_P61839 [chloroplast] + 0.00161446 prot_P62095 [chloroplast] + 0.00152104 prot_P62100 [chloroplast] + 0.00138054 prot_P62109 [chloroplast] + 0.00172321 prot_P62113 [chloroplast] => O2, oxygen [chloroplast] + 4 H+, proton [thylakoidLumen] + 2 Plastoquinol-9 [chloroplast] | several | 1.10.3.9 | ATIshikawa_CG10140 and ATIshikawa_CG10200 and ATIshikawa_CG10640 and ATIshikawa_CG11170 and ATIshikawa_CG11180 and ATIshikawa_CG11470 and ATIshikawa_1G15610 and ATIshikawa_1G42930 and ATIshikawa_1G60460 and ATIshikawa_1G71010 and ATIshikawa_2G14360 and ATIshikawa_2G29790 and ATIshikawa_3G30240 and ATIshikawa_4G14180 and ATIshikawa_5G64990 and AtCg00070 and AtCg00080 and AtCg00220 and AtCg00300 and AtCg00550 and AtCg00560 and AtCg00570 and AtCg00690 and AtCg00700 | -
photosystem II | 2 H2O, water [chloroplast] + 4 H+, proton [chloroplast] + 4 Photon [chloroplast] + 2 Plastoquinone-9 [chloroplast] + 0.00586738 prot_G00210 [chloroplast] + 0.00847227 prot_G00221 [chloroplast] + 0.0043989 prot_G00256 [chloroplast] + 0.00851752 prot_G00338 [chloroplast] + 0.00354605 prot_G00504 [chloroplast] + 0.00411388 prot_G00621 [chloroplast] + 0.00334461 prot_G00713 [chloroplast] + 0.00747528 prot_G01071 [chloroplast] + 0.0106338 prot_G01526 [chloroplast] + 0.0118793 prot_G01573 [chloroplast] + 0.0033811 prot_G01624 [chloroplast] + 0.00330264 prot_G01630 [chloroplast] + 0.0254697 prot_G01643 [chloroplast] + 0.0170967 prot_G01661 [chloroplast] + 0.0112498 prot_G01666 [chloroplast] + 0.00150243 prot_P56781 [chloroplast] + 0.0025454 prot_P56782 [chloroplast] + 0.00239724 prot_P56790 [chloroplast] + 0.00163125 prot_P60129 [chloroplast] + 0.00139477 prot_P61839 [chloroplast] + 0.00161446 prot_P62095 [chloroplast] + 0.00152104 prot_P62100 [chloroplast] + 0.00138054 prot_P62109 [chloroplast] + 0.00172321 prot_P62113 [chloroplast] => O2, oxygen [chloroplast] + 4 H+, proton [thylakoidLumen] + 2 Plastoquinol-9 [chloroplast] | several | 1.10.3.9 | ATIshikawa_CG10200 and ATIshikawa_CG10250 and ATIshikawa_CG10640 and ATIshikawa_CG11170 and ATIshikawa_CG11190 and ATIshikawa_CG11340 and ATIshikawa_1G15610 and ATIshikawa_1G42930 and ATIshikawa_1G60460 and ATIshikawa_1G71010 and ATIshikawa_2G14360 and ATIshikawa_2G29790 and ATIshikawa_3G30240 and ATIshikawa_4G14180 and ATIshikawa_5G64990 and AtCg00070 and AtCg00080 and AtCg00220 and AtCg00300 and AtCg00550 and AtCg00560 and AtCg00570 and AtCg00690 and AtCg00700 | -
photosystem II | 2 H2O, water [chloroplast] + 4 H+, proton [chloroplast] + 4 Photon [chloroplast] + 2 Plastoquinone-9 [chloroplast] + 0.00586738 prot_G00210 [chloroplast] + 0.00847227 prot_G00221 [chloroplast] + 0.0043989 prot_G00256 [chloroplast] + 0.00851752 prot_G00338 [chloroplast] + 0.00354605 prot_G00504 [chloroplast] + 0.00411388 prot_G00621 [chloroplast] + 0.00334461 prot_G00713 [chloroplast] + 0.00747528 prot_G01071 [chloroplast] + 0.0106338 prot_G01526 [chloroplast] + 0.0118793 prot_G01573 [chloroplast] + 0.00330264 prot_G01630 [chloroplast] + 0.0254697 prot_G01643 [chloroplast] + 0.0112498 prot_G01666 [chloroplast] + 0.0170967 prot_G01700 [chloroplast] + 0.0033811 prot_G01706 [chloroplast] + 0.00150243 prot_P56781 [chloroplast] + 0.0025454 prot_P56782 [chloroplast] + 0.00239724 prot_P56790 [chloroplast] + 0.00163125 prot_P60129 [chloroplast] + 0.00139477 prot_P61839 [chloroplast] + 0.00161446 prot_P62095 [chloroplast] + 0.00152104 prot_P62100 [chloroplast] + 0.00138054 prot_P62109 [chloroplast] + 0.00172321 prot_P62113 [chloroplast] => O2, oxygen [chloroplast] + 4 H+, proton [thylakoidLumen] + 2 Plastoquinol-9 [chloroplast] | several | 1.10.3.9 | ATIshikawa_CG10200 and ATIshikawa_CG10250 and ATIshikawa_CG10640 and ATIshikawa_CG11170 and ATIshikawa_CG11180 and ATIshikawa_CG11350 and ATIshikawa_1G15610 and ATIshikawa_1G42930 and ATIshikawa_1G60460 and ATIshikawa_1G71010 and ATIshikawa_2G14360 and ATIshikawa_2G29790 and ATIshikawa_3G30240 and ATIshikawa_4G14180 and ATIshikawa_5G64990 and AtCg00070 and AtCg00080 and AtCg00220 and AtCg00300 and AtCg00550 and AtCg00560 and AtCg00570 and AtCg00690 and AtCg00700 | -
photosystem II | 2 H2O, water [chloroplast] + 4 H+, proton [chloroplast] + 4 Photon [chloroplast] + 2 Plastoquinone-9 [chloroplast] + 0.00586738 prot_G00210 [chloroplast] + 0.00847227 prot_G00221 [chloroplast] + 0.0043989 prot_G00256 [chloroplast] + 0.00851752 prot_G00338 [chloroplast] + 0.00354605 prot_G00504 [chloroplast] + 0.00411388 prot_G00621 [chloroplast] + 0.00334461 prot_G00713 [chloroplast] + 0.00747528 prot_G01071 [chloroplast] + 0.0106338 prot_G01526 [chloroplast] + 0.0263364 prot_G01553 [chloroplast] + 0.0118793 prot_G01573 [chloroplast] + 0.0033811 prot_G01624 [chloroplast] + 0.00330264 prot_G01630 [chloroplast] + 0.0112498 prot_G01666 [chloroplast] + 0.0170967 prot_G01700 [chloroplast] + 0.00150243 prot_P56781 [chloroplast] + 0.0025454 prot_P56782 [chloroplast] + 0.00239724 prot_P56790 [chloroplast] + 0.00163125 prot_P60129 [chloroplast] + 0.00139477 prot_P61839 [chloroplast] + 0.00161446 prot_P62095 [chloroplast] + 0.00152104 prot_P62100 [chloroplast] + 0.00138054 prot_P62109 [chloroplast] + 0.00172321 prot_P62113 [chloroplast] => O2, oxygen [chloroplast] + 4 H+, proton [thylakoidLumen] + 2 Plastoquinol-9 [chloroplast] | several | 1.10.3.9 | ATIshikawa_CG10200 and ATIshikawa_CG10250 and ATIshikawa_CG10790 and ATIshikawa_CG11170 and ATIshikawa_CG11180 and ATIshikawa_CG11190 and ATIshikawa_1G15610 and ATIshikawa_1G42930 and ATIshikawa_1G60460 and ATIshikawa_1G71010 and ATIshikawa_2G14360 and ATIshikawa_2G29790 and ATIshikawa_3G30240 and ATIshikawa_4G14180 and ATIshikawa_5G64990 and AtCg00070 and AtCg00080 and AtCg00220 and AtCg00300 and AtCg00550 and AtCg00560 and AtCg00570 and AtCg00690 and AtCg00700 | -
photosystem II | 2 H2O, water [chloroplast] + 4 H+, proton [chloroplast] + 4 Photon [chloroplast] + 2 Plastoquinone-9 [chloroplast] + 0.00586738 prot_G00210 [chloroplast] + 0.00847227 prot_G00221 [chloroplast] + 0.0043989 prot_G00256 [chloroplast] + 0.00851752 prot_G00338 [chloroplast] + 0.00354605 prot_G00504 [chloroplast] + 0.00411388 prot_G00621 [chloroplast] + 0.00334461 prot_G00713 [chloroplast] + 0.00747528 prot_G01071 [chloroplast] + 0.0106338 prot_G01526 [chloroplast] + 0.0170967 prot_G01548 [chloroplast] + 0.0118793 prot_G01573 [chloroplast] + 0.0033811 prot_G01624 [chloroplast] + 0.00330264 prot_G01630 [chloroplast] + 0.0112498 prot_G01666 [chloroplast] + 0.0254697 prot_G01707 [chloroplast] + 0.00150243 prot_P56781 [chloroplast] + 0.0025454 prot_P56782 [chloroplast] + 0.00239724 prot_P56790 [chloroplast] + 0.00163125 prot_P60129 [chloroplast] + 0.00139477 prot_P61839 [chloroplast] + 0.00161446 prot_P62095 [chloroplast] + 0.00152104 prot_P62100 [chloroplast] + 0.00138054 prot_P62109 [chloroplast] + 0.00172321 prot_P62113 [chloroplast] => O2, oxygen [chloroplast] + 4 H+, proton [thylakoidLumen] + 2 Plastoquinol-9 [chloroplast] | several | 1.10.3.9 | ATIshikawa_CG10200 and ATIshikawa_CG10250 and ATIshikawa_CG10510 and ATIshikawa_CG11170 and ATIshikawa_CG11190 and ATIshikawa_CG11460 and ATIshikawa_1G15610 and ATIshikawa_1G42930 and ATIshikawa_1G60460 and ATIshikawa_1G71010 and ATIshikawa_2G14360 and ATIshikawa_2G29790 and ATIshikawa_3G30240 and ATIshikawa_4G14180 and ATIshikawa_5G64990 and AtCg00070 and AtCg00080 and AtCg00220 and AtCg00300 and AtCg00550 and AtCg00560 and AtCg00570 and AtCg00690 and AtCg00700 | -
photosystem II | 2 H2O, water [chloroplast] + 4 H+, proton [chloroplast] + 4 Photon [chloroplast] + 2 Plastoquinone-9 [chloroplast] + 0.00586738 prot_G00210 [chloroplast] + 0.00847227 prot_G00221 [chloroplast] + 0.0043989 prot_G00256 [chloroplast] + 0.00851752 prot_G00338 [chloroplast] + 0.00354605 prot_G00504 [chloroplast] + 0.00411388 prot_G00621 [chloroplast] + 0.00334461 prot_G00713 [chloroplast] + 0.00747528 prot_G01071 [chloroplast] + 0.0106338 prot_G01526 [chloroplast] + 0.0033811 prot_G01571 [chloroplast] + 0.0118793 prot_G01573 [chloroplast] + 0.00330264 prot_G01630 [chloroplast] + 0.0112498 prot_G01666 [chloroplast] + 0.0170967 prot_G01700 [chloroplast] + 0.0254697 prot_G01707 [chloroplast] + 0.00150243 prot_P56781 [chloroplast] + 0.0025454 prot_P56782 [chloroplast] + 0.00239724 prot_P56790 [chloroplast] + 0.00163125 prot_P60129 [chloroplast] + 0.00139477 prot_P61839 [chloroplast] + 0.00161446 prot_P62095 [chloroplast] + 0.00152104 prot_P62100 [chloroplast] + 0.00138054 prot_P62109 [chloroplast] + 0.00172321 prot_P62113 [chloroplast] => O2, oxygen [chloroplast] + 4 H+, proton [thylakoidLumen] + 2 Plastoquinol-9 [chloroplast] | several | 1.10.3.9 | ATIshikawa_CG10200 and ATIshikawa_CG10250 and ATIshikawa_CG10510 and ATIshikawa_CG11170 and ATIshikawa_CG11180 and ATIshikawa_CG11470 and ATIshikawa_1G15610 and ATIshikawa_1G42930 and ATIshikawa_1G60460 and ATIshikawa_1G71010 and ATIshikawa_2G14360 and ATIshikawa_2G29790 and ATIshikawa_3G30240 and ATIshikawa_4G14180 and ATIshikawa_5G64990 and AtCg00070 and AtCg00080 and AtCg00220 and AtCg00300 and AtCg00550 and AtCg00560 and AtCg00570 and AtCg00690 and AtCg00700 | -
photosystem II | 2 H2O, water [chloroplast] + 4 H+, proton [chloroplast] + 4 Photon [chloroplast] + 2 Plastoquinone-9 [chloroplast] + 0.00586738 prot_G00210 [chloroplast] + 0.00847227 prot_G00221 [chloroplast] + 0.0043989 prot_G00256 [chloroplast] + 0.00851752 prot_G00338 [chloroplast] + 0.00354605 prot_G00504 [chloroplast] + 0.00411388 prot_G00621 [chloroplast] + 0.00334461 prot_G00713 [chloroplast] + 0.00747528 prot_G01071 [chloroplast] + 0.0106338 prot_G01526 [chloroplast] + 0.0170967 prot_G01548 [chloroplast] + 0.0033811 prot_G01571 [chloroplast] + 0.0118793 prot_G01573 [chloroplast] + 0.0109669 prot_G01615 [chloroplast] + 0.00330264 prot_G01630 [chloroplast] + 0.0112498 prot_G01666 [chloroplast] + 0.00150243 prot_P56781 [chloroplast] + 0.0025454 prot_P56782 [chloroplast] + 0.00239724 prot_P56790 [chloroplast] + 0.00163125 prot_P60129 [chloroplast] + 0.00139477 prot_P61839 [chloroplast] + 0.00161446 prot_P62095 [chloroplast] + 0.00152104 prot_P62100 [chloroplast] + 0.00138054 prot_P62109 [chloroplast] + 0.00172321 prot_P62113 [chloroplast] => O2, oxygen [chloroplast] + 4 H+, proton [thylakoidLumen] + 2 Plastoquinol-9 [chloroplast] | several | 1.10.3.9 | ATIshikawa_CG10200 and ATIshikawa_CG10210 and ATIshikawa_CG10250 and ATIshikawa_CG11170 and ATIshikawa_CG11460 and ATIshikawa_CG11470 and ATIshikawa_1G15610 and ATIshikawa_1G42930 and ATIshikawa_1G60460 and ATIshikawa_1G71010 and ATIshikawa_2G14360 and ATIshikawa_2G29790 and ATIshikawa_3G30240 and ATIshikawa_4G14180 and ATIshikawa_5G64990 and AtCg00070 and AtCg00080 and AtCg00220 and AtCg00300 and AtCg00550 and AtCg00560 and AtCg00570 and AtCg00690 and AtCg00700 | -
photosystem II | 2 H2O, water [chloroplast] + 4 H+, proton [chloroplast] + 4 Photon [chloroplast] + 2 Plastoquinone-9 [chloroplast] + 0.00586738 prot_G00210 [chloroplast] + 0.00847227 prot_G00221 [chloroplast] + 0.0043989 prot_G00256 [chloroplast] + 0.00851752 prot_G00338 [chloroplast] + 0.00354605 prot_G00504 [chloroplast] + 0.00411388 prot_G00621 [chloroplast] + 0.00334461 prot_G00713 [chloroplast] + 0.00747528 prot_G01071 [chloroplast] + 0.0106338 prot_G01526 [chloroplast] + 0.0170967 prot_G01548 [chloroplast] + 0.00330264 prot_G01630 [chloroplast] + 0.0254391 prot_G01638 [chloroplast] + 0.0112498 prot_G01666 [chloroplast] + 0.0118793 prot_G01703 [chloroplast] + 0.0033811 prot_G01706 [chloroplast] + 0.00150243 prot_P56781 [chloroplast] + 0.0025454 prot_P56782 [chloroplast] + 0.00239724 prot_P56790 [chloroplast] + 0.00163125 prot_P60129 [chloroplast] + 0.00139477 prot_P61839 [chloroplast] + 0.00161446 prot_P62095 [chloroplast] + 0.00152104 prot_P62100 [chloroplast] + 0.00138054 prot_P62109 [chloroplast] + 0.00172321 prot_P62113 [chloroplast] => O2, oxygen [chloroplast] + 4 H+, proton [thylakoidLumen] + 2 Plastoquinol-9 [chloroplast] | several | 1.10.3.9 | ATIshikawa_CG10140 and ATIshikawa_CG10200 and ATIshikawa_CG10440 and ATIshikawa_CG11170 and ATIshikawa_CG11350 and ATIshikawa_CG11460 and ATIshikawa_1G15610 and ATIshikawa_1G42930 and ATIshikawa_1G60460 and ATIshikawa_1G71010 and ATIshikawa_2G14360 and ATIshikawa_2G29790 and ATIshikawa_3G30240 and ATIshikawa_4G14180 and ATIshikawa_5G64990 and AtCg00070 and AtCg00080 and AtCg00220 and AtCg00300 and AtCg00550 and AtCg00560 and AtCg00570 and AtCg00690 and AtCg00700 | -
photosystem II | 2 H2O, water [chloroplast] + 4 H+, proton [chloroplast] + 4 Photon [chloroplast] + 2 Plastoquinone-9 [chloroplast] + 0.00586738 prot_G00210 [chloroplast] + 0.00847227 prot_G00221 [chloroplast] + 0.0043989 prot_G00256 [chloroplast] + 0.00851752 prot_G00338 [chloroplast] + 0.00354605 prot_G00504 [chloroplast] + 0.00411388 prot_G00621 [chloroplast] + 0.00334461 prot_G00713 [chloroplast] + 0.00747528 prot_G01071 [chloroplast] + 0.0106338 prot_G01526 [chloroplast] + 0.0033811 prot_G01571 [chloroplast] + 0.00330264 prot_G01630 [chloroplast] + 0.0254391 prot_G01638 [chloroplast] + 0.0170967 prot_G01661 [chloroplast] + 0.0112498 prot_G01666 [chloroplast] + 0.0118793 prot_G01703 [chloroplast] + 0.00150243 prot_P56781 [chloroplast] + 0.0025454 prot_P56782 [chloroplast] + 0.00239724 prot_P56790 [chloroplast] + 0.00163125 prot_P60129 [chloroplast] + 0.00139477 prot_P61839 [chloroplast] + 0.00161446 prot_P62095 [chloroplast] + 0.00152104 prot_P62100 [chloroplast] + 0.00138054 prot_P62109 [chloroplast] + 0.00172321 prot_P62113 [chloroplast] => O2, oxygen [chloroplast] + 4 H+, proton [thylakoidLumen] + 2 Plastoquinol-9 [chloroplast] | several | 1.10.3.9 | ATIshikawa_CG10140 and ATIshikawa_CG10200 and ATIshikawa_CG10440 and ATIshikawa_CG11170 and ATIshikawa_CG11340 and ATIshikawa_CG11470 and ATIshikawa_1G15610 and ATIshikawa_1G42930 and ATIshikawa_1G60460 and ATIshikawa_1G71010 and ATIshikawa_2G14360 and ATIshikawa_2G29790 and ATIshikawa_3G30240 and ATIshikawa_4G14180 and ATIshikawa_5G64990 and AtCg00070 and AtCg00080 and AtCg00220 and AtCg00300 and AtCg00550 and AtCg00560 and AtCg00570 and AtCg00690 and AtCg00700 | -
photosystem II | 2 H2O, water [chloroplast] + 4 H+, proton [chloroplast] + 4 Photon [chloroplast] + 2 Plastoquinone-9 [chloroplast] + 0.00586738 prot_G00210 [chloroplast] + 0.00847227 prot_G00221 [chloroplast] + 0.0043989 prot_G00256 [chloroplast] + 0.00851752 prot_G00338 [chloroplast] + 0.00354605 prot_G00504 [chloroplast] + 0.00411388 prot_G00621 [chloroplast] + 0.00334461 prot_G00713 [chloroplast] + 0.00721216 prot_G01132 [chloroplast] + 0.0106338 prot_G01526 [chloroplast] + 0.0170967 prot_G01548 [chloroplast] + 0.0263364 prot_G01553 [chloroplast] + 0.0033811 prot_G01624 [chloroplast] + 0.00330264 prot_G01630 [chloroplast] + 0.0112498 prot_G01666 [chloroplast] + 0.0118793 prot_G01703 [chloroplast] + 0.00150243 prot_P56781 [chloroplast] + 0.0025454 prot_P56782 [chloroplast] + 0.00239724 prot_P56790 [chloroplast] + 0.00163125 prot_P60129 [chloroplast] + 0.00139477 prot_P61839 [chloroplast] + 0.00161446 prot_P62095 [chloroplast] + 0.00152104 prot_P62100 [chloroplast] + 0.00138054 prot_P62109 [chloroplast] + 0.00172321 prot_P62113 [chloroplast] => O2, oxygen [chloroplast] + 4 H+, proton [thylakoidLumen] + 2 Plastoquinol-9 [chloroplast] | several | 1.10.3.9 | ATIshikawa_CG10140 and ATIshikawa_CG10200 and ATIshikawa_CG10790 and ATIshikawa_CG11170 and ATIshikawa_CG11190 and ATIshikawa_CG11460 and ATIshikawa_1G15610 and ATIshikawa_1G42930 and ATIshikawa_1G60460 and ATIshikawa_1G71010 and ATIshikawa_2G14360 and ATIshikawa_2G29790 and ATIshikawa_3G30240 and ATIshikawa_4G28850 and ATIshikawa_5G64990 and AtCg00070 and AtCg00080 and AtCg00220 and AtCg00300 and AtCg00550 and AtCg00560 and AtCg00570 and AtCg00690 and AtCg00700 | -
photosystem II | 2 H2O, water [chloroplast] + 4 H+, proton [chloroplast] + 4 Photon [chloroplast] + 2 Plastoquinone-9 [chloroplast] + 0.00586738 prot_G00210 [chloroplast] + 0.00847227 prot_G00221 [chloroplast] + 0.0043989 prot_G00256 [chloroplast] + 0.00851752 prot_G00338 [chloroplast] + 0.00354605 prot_G00504 [chloroplast] + 0.00411388 prot_G00621 [chloroplast] + 0.00334461 prot_G00713 [chloroplast] + 0.00747528 prot_G01071 [chloroplast] + 0.0106338 prot_G01526 [chloroplast] + 0.0118793 prot_G01573 [chloroplast] + 0.00330264 prot_G01630 [chloroplast] + 0.0254391 prot_G01638 [chloroplast] + 0.0170967 prot_G01661 [chloroplast] + 0.0112498 prot_G01666 [chloroplast] + 0.0033811 prot_G01706 [chloroplast] + 0.00150243 prot_P56781 [chloroplast] + 0.0025454 prot_P56782 [chloroplast] + 0.00239724 prot_P56790 [chloroplast] + 0.00163125 prot_P60129 [chloroplast] + 0.00139477 prot_P61839 [chloroplast] + 0.00161446 prot_P62095 [chloroplast] + 0.00152104 prot_P62100 [chloroplast] + 0.00138054 prot_P62109 [chloroplast] + 0.00172321 prot_P62113 [chloroplast] => O2, oxygen [chloroplast] + 4 H+, proton [thylakoidLumen] + 2 Plastoquinol-9 [chloroplast] | several | 1.10.3.9 | ATIshikawa_CG10200 and ATIshikawa_CG10250 and ATIshikawa_CG10440 and ATIshikawa_CG11170 and ATIshikawa_CG11340 and ATIshikawa_CG11350 and ATIshikawa_1G15610 and ATIshikawa_1G42930 and ATIshikawa_1G60460 and ATIshikawa_1G71010 and ATIshikawa_2G14360 and ATIshikawa_2G29790 and ATIshikawa_3G30240 and ATIshikawa_4G14180 and ATIshikawa_5G64990 and AtCg00070 and AtCg00080 and AtCg00220 and AtCg00300 and AtCg00550 and AtCg00560 and AtCg00570 and AtCg00690 and AtCg00700 | -
photosystem II | 2 H2O, water [chloroplast] + 4 H+, proton [chloroplast] + 4 Photon [chloroplast] + 2 Plastoquinone-9 [chloroplast] + 0.00586738 prot_G00210 [chloroplast] + 0.00847227 prot_G00221 [chloroplast] + 0.0043989 prot_G00256 [chloroplast] + 0.00851752 prot_G00338 [chloroplast] + 0.00354605 prot_G00504 [chloroplast] + 0.00411388 prot_G00621 [chloroplast] + 0.00334461 prot_G00713 [chloroplast] + 0.00747528 prot_G01071 [chloroplast] + 0.0106338 prot_G01526 [chloroplast] + 0.0170967 prot_G01548 [chloroplast] + 0.0033811 prot_G01571 [chloroplast] + 0.0118793 prot_G01577 [chloroplast] + 0.00330264 prot_G01630 [chloroplast] + 0.0254391 prot_G01638 [chloroplast] + 0.0112498 prot_G01666 [chloroplast] + 0.00150243 prot_P56781 [chloroplast] + 0.0025454 prot_P56782 [chloroplast] + 0.00239724 prot_P56790 [chloroplast] + 0.00163125 prot_P60129 [chloroplast] + 0.00139477 prot_P61839 [chloroplast] + 0.00161446 prot_P62095 [chloroplast] + 0.00152104 prot_P62100 [chloroplast] + 0.00138054 prot_P62109 [chloroplast] + 0.00172321 prot_P62113 [chloroplast] => O2, oxygen [chloroplast] + 4 H+, proton [thylakoidLumen] + 2 Plastoquinol-9 [chloroplast] | several | 1.10.3.9 | ATIshikawa_CG10010 and ATIshikawa_CG10200 and ATIshikawa_CG10440 and ATIshikawa_CG11170 and ATIshikawa_CG11460 and ATIshikawa_CG11470 and ATIshikawa_1G15610 and ATIshikawa_1G42930 and ATIshikawa_1G60460 and ATIshikawa_1G71010 and ATIshikawa_2G14360 and ATIshikawa_2G29790 and ATIshikawa_3G30240 and ATIshikawa_4G14180 and ATIshikawa_5G64990 and AtCg00070 and AtCg00080 and AtCg00220 and AtCg00300 and AtCg00550 and AtCg00560 and AtCg00570 and AtCg00690 and AtCg00700 | -
photosystem II | 2 H2O, water [chloroplast] + 4 H+, proton [chloroplast] + 4 Photon [chloroplast] + 2 Plastoquinone-9 [chloroplast] + 0.00586738 prot_G00210 [chloroplast] + 0.00847227 prot_G00221 [chloroplast] + 0.0043989 prot_G00256 [chloroplast] + 0.00851752 prot_G00338 [chloroplast] + 0.00354605 prot_G00504 [chloroplast] + 0.00411388 prot_G00621 [chloroplast] + 0.00334461 prot_G00713 [chloroplast] + 0.00747528 prot_G01071 [chloroplast] + 0.0106338 prot_G01526 [chloroplast] + 0.0170967 prot_G01548 [chloroplast] + 0.0033811 prot_G01571 [chloroplast] + 0.0254697 prot_G01602 [chloroplast] + 0.00330264 prot_G01630 [chloroplast] + 0.0112498 prot_G01666 [chloroplast] + 0.0118793 prot_G01703 [chloroplast] + 0.00150243 prot_P56781 [chloroplast] + 0.0025454 prot_P56782 [chloroplast] + 0.00239724 prot_P56790 [chloroplast] + 0.00163125 prot_P60129 [chloroplast] + 0.00139477 prot_P61839 [chloroplast] + 0.00161446 prot_P62095 [chloroplast] + 0.00152104 prot_P62100 [chloroplast] + 0.00138054 prot_P62109 [chloroplast] + 0.00172321 prot_P62113 [chloroplast] => O2, oxygen [chloroplast] + 4 H+, proton [thylakoidLumen] + 2 Plastoquinol-9 [chloroplast] | several | 1.10.3.9 | ATIshikawa_CG10140 and ATIshikawa_CG10200 and ATIshikawa_CG10300 and ATIshikawa_CG11170 and ATIshikawa_CG11460 and ATIshikawa_CG11470 and ATIshikawa_1G15610 and ATIshikawa_1G42930 and ATIshikawa_1G60460 and ATIshikawa_1G71010 and ATIshikawa_2G14360 and ATIshikawa_2G29790 and ATIshikawa_3G30240 and ATIshikawa_4G14180 and ATIshikawa_5G64990 and AtCg00070 and AtCg00080 and AtCg00220 and AtCg00300 and AtCg00550 and AtCg00560 and AtCg00570 and AtCg00690 and AtCg00700 | -
photosystem II | 2 H2O, water [chloroplast] + 4 H+, proton [chloroplast] + 4 Photon [chloroplast] + 2 Plastoquinone-9 [chloroplast] + 0.00586738 prot_G00210 [chloroplast] + 0.00847227 prot_G00221 [chloroplast] + 0.0043989 prot_G00256 [chloroplast] + 0.00851752 prot_G00338 [chloroplast] + 0.00354605 prot_G00504 [chloroplast] + 0.00411388 prot_G00621 [chloroplast] + 0.00334461 prot_G00713 [chloroplast] + 0.00747528 prot_G01071 [chloroplast] + 0.0106338 prot_G01526 [chloroplast] + 0.0170967 prot_G01548 [chloroplast] + 0.0118793 prot_G01573 [chloroplast] + 0.0254697 prot_G01602 [chloroplast] + 0.00330264 prot_G01630 [chloroplast] + 0.0112498 prot_G01666 [chloroplast] + 0.0033811 prot_G01706 [chloroplast] + 0.00150243 prot_P56781 [chloroplast] + 0.0025454 prot_P56782 [chloroplast] + 0.00239724 prot_P56790 [chloroplast] + 0.00163125 prot_P60129 [chloroplast] + 0.00139477 prot_P61839 [chloroplast] + 0.00161446 prot_P62095 [chloroplast] + 0.00152104 prot_P62100 [chloroplast] + 0.00138054 prot_P62109 [chloroplast] + 0.00172321 prot_P62113 [chloroplast] => O2, oxygen [chloroplast] + 4 H+, proton [thylakoidLumen] + 2 Plastoquinol-9 [chloroplast] | several | 1.10.3.9 | ATIshikawa_CG10200 and ATIshikawa_CG10250 and ATIshikawa_CG10300 and ATIshikawa_CG11170 and ATIshikawa_CG11350 and ATIshikawa_CG11460 and ATIshikawa_1G15610 and ATIshikawa_1G42930 and ATIshikawa_1G60460 and ATIshikawa_1G71010 and ATIshikawa_2G14360 and ATIshikawa_2G29790 and ATIshikawa_3G30240 and ATIshikawa_4G14180 and ATIshikawa_5G64990 and AtCg00070 and AtCg00080 and AtCg00220 and AtCg00300 and AtCg00550 and AtCg00560 and AtCg00570 and AtCg00690 and AtCg00700 | -
photosystem II | 2 H2O, water [chloroplast] + 4 H+, proton [chloroplast] + 4 Photon [chloroplast] + 2 Plastoquinone-9 [chloroplast] + 0.00586738 prot_G00210 [chloroplast] + 0.00847227 prot_G00221 [chloroplast] + 0.0043989 prot_G00256 [chloroplast] + 0.00851752 prot_G00338 [chloroplast] + 0.00354605 prot_G00504 [chloroplast] + 0.00411388 prot_G00621 [chloroplast] + 0.00334461 prot_G00713 [chloroplast] + 0.00747528 prot_G01071 [chloroplast] + 0.0106338 prot_G01526 [chloroplast] + 0.0033811 prot_G01571 [chloroplast] + 0.0118793 prot_G01573 [chloroplast] + 0.0254697 prot_G01602 [chloroplast] + 0.00330264 prot_G01630 [chloroplast] + 0.0170967 prot_G01661 [chloroplast] + 0.0112498 prot_G01666 [chloroplast] + 0.00150243 prot_P56781 [chloroplast] + 0.0025454 prot_P56782 [chloroplast] + 0.00239724 prot_P56790 [chloroplast] + 0.00163125 prot_P60129 [chloroplast] + 0.00139477 prot_P61839 [chloroplast] + 0.00161446 prot_P62095 [chloroplast] + 0.00152104 prot_P62100 [chloroplast] + 0.00138054 prot_P62109 [chloroplast] + 0.00172321 prot_P62113 [chloroplast] => O2, oxygen [chloroplast] + 4 H+, proton [thylakoidLumen] + 2 Plastoquinol-9 [chloroplast] | several | 1.10.3.9 | ATIshikawa_CG10200 and ATIshikawa_CG10250 and ATIshikawa_CG10300 and ATIshikawa_CG11170 and ATIshikawa_CG11340 and ATIshikawa_CG11470 and ATIshikawa_1G15610 and ATIshikawa_1G42930 and ATIshikawa_1G60460 and ATIshikawa_1G71010 and ATIshikawa_2G14360 and ATIshikawa_2G29790 and ATIshikawa_3G30240 and ATIshikawa_4G14180 and ATIshikawa_5G64990 and AtCg00070 and AtCg00080 and AtCg00220 and AtCg00300 and AtCg00550 and AtCg00560 and AtCg00570 and AtCg00690 and AtCg00700 | -
photosystem II | 2 H2O, water [chloroplast] + 4 H+, proton [chloroplast] + 4 Photon [chloroplast] + 2 Plastoquinone-9 [chloroplast] + 0.00586738 prot_G00210 [chloroplast] + 0.00847227 prot_G00221 [chloroplast] + 0.0043989 prot_G00256 [chloroplast] + 0.00851752 prot_G00338 [chloroplast] + 0.00354605 prot_G00504 [chloroplast] + 0.00411388 prot_G00621 [chloroplast] + 0.00334461 prot_G00713 [chloroplast] + 0.00747528 prot_G01071 [chloroplast] + 0.0106338 prot_G01526 [chloroplast] + 0.0170967 prot_G01548 [chloroplast] + 0.0118793 prot_G01573 [chloroplast] + 0.0033811 prot_G01624 [chloroplast] + 0.00330264 prot_G01630 [chloroplast] + 0.0254391 prot_G01638 [chloroplast] + 0.0112498 prot_G01666 [chloroplast] + 0.00150243 prot_P56781 [chloroplast] + 0.0025454 prot_P56782 [chloroplast] + 0.00239724 prot_P56790 [chloroplast] + 0.00163125 prot_P60129 [chloroplast] + 0.00139477 prot_P61839 [chloroplast] + 0.00161446 prot_P62095 [chloroplast] + 0.00152104 prot_P62100 [chloroplast] + 0.00138054 prot_P62109 [chloroplast] + 0.00172321 prot_P62113 [chloroplast] => O2, oxygen [chloroplast] + 4 H+, proton [thylakoidLumen] + 2 Plastoquinol-9 [chloroplast] | several | 1.10.3.9 | ATIshikawa_CG10200 and ATIshikawa_CG10250 and ATIshikawa_CG10440 and ATIshikawa_CG11170 and ATIshikawa_CG11190 and ATIshikawa_CG11460 and ATIshikawa_1G15610 and ATIshikawa_1G42930 and ATIshikawa_1G60460 and ATIshikawa_1G71010 and ATIshikawa_2G14360 and ATIshikawa_2G29790 and ATIshikawa_3G30240 and ATIshikawa_4G14180 and ATIshikawa_5G64990 and AtCg00070 and AtCg00080 and AtCg00220 and AtCg00300 and AtCg00550 and AtCg00560 and AtCg00570 and AtCg00690 and AtCg00700 | -
photosystem II | 2 H2O, water [chloroplast] + 4 H+, proton [chloroplast] + 4 Photon [chloroplast] + 2 Plastoquinone-9 [chloroplast] + 0.00586738 prot_G00210 [chloroplast] + 0.00847227 prot_G00221 [chloroplast] + 0.0043989 prot_G00256 [chloroplast] + 0.00851752 prot_G00338 [chloroplast] + 0.00354605 prot_G00504 [chloroplast] + 0.00411388 prot_G00621 [chloroplast] + 0.00334461 prot_G00713 [chloroplast] + 0.00747528 prot_G01071 [chloroplast] + 0.0106338 prot_G01526 [chloroplast] + 0.0033811 prot_G01571 [chloroplast] + 0.0118793 prot_G01573 [chloroplast] + 0.00330264 prot_G01630 [chloroplast] + 0.0254391 prot_G01638 [chloroplast] + 0.0112498 prot_G01666 [chloroplast] + 0.0170967 prot_G01700 [chloroplast] + 0.00150243 prot_P56781 [chloroplast] + 0.0025454 prot_P56782 [chloroplast] + 0.00239724 prot_P56790 [chloroplast] + 0.00163125 prot_P60129 [chloroplast] + 0.00139477 prot_P61839 [chloroplast] + 0.00161446 prot_P62095 [chloroplast] + 0.00152104 prot_P62100 [chloroplast] + 0.00138054 prot_P62109 [chloroplast] + 0.00172321 prot_P62113 [chloroplast] => O2, oxygen [chloroplast] + 4 H+, proton [thylakoidLumen] + 2 Plastoquinol-9 [chloroplast] | several | 1.10.3.9 | ATIshikawa_CG10200 and ATIshikawa_CG10250 and ATIshikawa_CG10440 and ATIshikawa_CG11170 and ATIshikawa_CG11180 and ATIshikawa_CG11470 and ATIshikawa_1G15610 and ATIshikawa_1G42930 and ATIshikawa_1G60460 and ATIshikawa_1G71010 and ATIshikawa_2G14360 and ATIshikawa_2G29790 and ATIshikawa_3G30240 and ATIshikawa_4G14180 and ATIshikawa_5G64990 and AtCg00070 and AtCg00080 and AtCg00220 and AtCg00300 and AtCg00550 and AtCg00560 and AtCg00570 and AtCg00690 and AtCg00700 | -
photosystem II | 2 H2O, water [chloroplast] + 4 H+, proton [chloroplast] + 4 Photon [chloroplast] + 2 Plastoquinone-9 [chloroplast] + 0.00586738 prot_G00210 [chloroplast] + 0.00847227 prot_G00221 [chloroplast] + 0.0043989 prot_G00256 [chloroplast] + 0.00851752 prot_G00338 [chloroplast] + 0.00354605 prot_G00504 [chloroplast] + 0.00411388 prot_G00621 [chloroplast] + 0.00334461 prot_G00713 [chloroplast] + 0.00747528 prot_G01071 [chloroplast] + 0.0106338 prot_G01526 [chloroplast] + 0.00330264 prot_G01630 [chloroplast] + 0.0170967 prot_G01661 [chloroplast] + 0.0112498 prot_G01666 [chloroplast] + 0.0118793 prot_G01703 [chloroplast] + 0.0033811 prot_G01706 [chloroplast] + 0.0254697 prot_G01707 [chloroplast] + 0.00150243 prot_P56781 [chloroplast] + 0.0025454 prot_P56782 [chloroplast] + 0.00239724 prot_P56790 [chloroplast] + 0.00163125 prot_P60129 [chloroplast] + 0.00139477 prot_P61839 [chloroplast] + 0.00161446 prot_P62095 [chloroplast] + 0.00152104 prot_P62100 [chloroplast] + 0.00138054 prot_P62109 [chloroplast] + 0.00172321 prot_P62113 [chloroplast] => O2, oxygen [chloroplast] + 4 H+, proton [thylakoidLumen] + 2 Plastoquinol-9 [chloroplast] | several | 1.10.3.9 | ATIshikawa_CG10140 and ATIshikawa_CG10200 and ATIshikawa_CG10510 and ATIshikawa_CG11170 and ATIshikawa_CG11340 and ATIshikawa_CG11350 and ATIshikawa_1G15610 and ATIshikawa_1G42930 and ATIshikawa_1G60460 and ATIshikawa_1G71010 and ATIshikawa_2G14360 and ATIshikawa_2G29790 and ATIshikawa_3G30240 and ATIshikawa_4G14180 and ATIshikawa_5G64990 and AtCg00070 and AtCg00080 and AtCg00220 and AtCg00300 and AtCg00550 and AtCg00560 and AtCg00570 and AtCg00690 and AtCg00700 | -
photosystem II | 2 H2O, water [chloroplast] + 4 H+, proton [chloroplast] + 4 Photon [chloroplast] + 2 Plastoquinone-9 [chloroplast] + 0.00586738 prot_G00210 [chloroplast] + 0.00847227 prot_G00221 [chloroplast] + 0.0043989 prot_G00256 [chloroplast] + 0.00851752 prot_G00338 [chloroplast] + 0.00354605 prot_G00504 [chloroplast] + 0.00411388 prot_G00621 [chloroplast] + 0.00334461 prot_G00713 [chloroplast] + 0.00747528 prot_G01071 [chloroplast] + 0.0106338 prot_G01526 [chloroplast] + 0.0118793 prot_G01577 [chloroplast] + 0.00330264 prot_G01630 [chloroplast] + 0.0254697 prot_G01643 [chloroplast] + 0.0170967 prot_G01661 [chloroplast] + 0.0112498 prot_G01666 [chloroplast] + 0.0033811 prot_G01706 [chloroplast] + 0.00150243 prot_P56781 [chloroplast] + 0.0025454 prot_P56782 [chloroplast] + 0.00239724 prot_P56790 [chloroplast] + 0.00163125 prot_P60129 [chloroplast] + 0.00139477 prot_P61839 [chloroplast] + 0.00161446 prot_P62095 [chloroplast] + 0.00152104 prot_P62100 [chloroplast] + 0.00138054 prot_P62109 [chloroplast] + 0.00172321 prot_P62113 [chloroplast] => O2, oxygen [chloroplast] + 4 H+, proton [thylakoidLumen] + 2 Plastoquinol-9 [chloroplast] | several | 1.10.3.9 | ATIshikawa_CG10010 and ATIshikawa_CG10200 and ATIshikawa_CG10640 and ATIshikawa_CG11170 and ATIshikawa_CG11340 and ATIshikawa_CG11350 and ATIshikawa_1G15610 and ATIshikawa_1G42930 and ATIshikawa_1G60460 and ATIshikawa_1G71010 and ATIshikawa_2G14360 and ATIshikawa_2G29790 and ATIshikawa_3G30240 and ATIshikawa_4G14180 and ATIshikawa_5G64990 and AtCg00070 and AtCg00080 and AtCg00220 and AtCg00300 and AtCg00550 and AtCg00560 and AtCg00570 and AtCg00690 and AtCg00700 | -
photosystem II | 2 H2O, water [chloroplast] + 4 H+, proton [chloroplast] + 4 Photon [chloroplast] + 2 Plastoquinone-9 [chloroplast] + 0.00586738 prot_G00210 [chloroplast] + 0.00847227 prot_G00221 [chloroplast] + 0.0043989 prot_G00256 [chloroplast] + 0.00851752 prot_G00338 [chloroplast] + 0.00354605 prot_G00504 [chloroplast] + 0.00411388 prot_G00621 [chloroplast] + 0.00334461 prot_G00713 [chloroplast] + 0.00747528 prot_G01071 [chloroplast] + 0.0106338 prot_G01526 [chloroplast] + 0.0263364 prot_G01553 [chloroplast] + 0.0118793 prot_G01577 [chloroplast] + 0.0033811 prot_G01624 [chloroplast] + 0.00330264 prot_G01630 [chloroplast] + 0.0170967 prot_G01661 [chloroplast] + 0.0112498 prot_G01666 [chloroplast] + 0.00150243 prot_P56781 [chloroplast] + 0.0025454 prot_P56782 [chloroplast] + 0.00239724 prot_P56790 [chloroplast] + 0.00163125 prot_P60129 [chloroplast] + 0.00139477 prot_P61839 [chloroplast] + 0.00161446 prot_P62095 [chloroplast] + 0.00152104 prot_P62100 [chloroplast] + 0.00138054 prot_P62109 [chloroplast] + 0.00172321 prot_P62113 [chloroplast] => O2, oxygen [chloroplast] + 4 H+, proton [thylakoidLumen] + 2 Plastoquinol-9 [chloroplast] | several | 1.10.3.9 | ATIshikawa_CG10010 and ATIshikawa_CG10200 and ATIshikawa_CG10790 and ATIshikawa_CG11170 and ATIshikawa_CG11190 and ATIshikawa_CG11340 and ATIshikawa_1G15610 and ATIshikawa_1G42930 and ATIshikawa_1G60460 and ATIshikawa_1G71010 and ATIshikawa_2G14360 and ATIshikawa_2G29790 and ATIshikawa_3G30240 and ATIshikawa_4G14180 and ATIshikawa_5G64990 and AtCg00070 and AtCg00080 and AtCg00220 and AtCg00300 and AtCg00550 and AtCg00560 and AtCg00570 and AtCg00690 and AtCg00700 | -
photosystem II | 2 H2O, water [chloroplast] + 4 H+, proton [chloroplast] + 4 Photon [chloroplast] + 2 Plastoquinone-9 [chloroplast] + 0.00586738 prot_G00210 [chloroplast] + 0.00847227 prot_G00221 [chloroplast] + 0.0043989 prot_G00256 [chloroplast] + 0.00851752 prot_G00338 [chloroplast] + 0.00354605 prot_G00504 [chloroplast] + 0.00411388 prot_G00621 [chloroplast] + 0.00334461 prot_G00713 [chloroplast] + 0.00721216 prot_G01132 [chloroplast] + 0.0106338 prot_G01526 [chloroplast] + 0.0263364 prot_G01553 [chloroplast] + 0.0033811 prot_G01571 [chloroplast] + 0.00330264 prot_G01630 [chloroplast] + 0.0112498 prot_G01666 [chloroplast] + 0.0170967 prot_G01700 [chloroplast] + 0.0118793 prot_G01703 [chloroplast] + 0.00150243 prot_P56781 [chloroplast] + 0.0025454 prot_P56782 [chloroplast] + 0.00239724 prot_P56790 [chloroplast] + 0.00163125 prot_P60129 [chloroplast] + 0.00139477 prot_P61839 [chloroplast] + 0.00161446 prot_P62095 [chloroplast] + 0.00152104 prot_P62100 [chloroplast] + 0.00138054 prot_P62109 [chloroplast] + 0.00172321 prot_P62113 [chloroplast] => O2, oxygen [chloroplast] + 4 H+, proton [thylakoidLumen] + 2 Plastoquinol-9 [chloroplast] | several | 1.10.3.9 | ATIshikawa_CG10140 and ATIshikawa_CG10200 and ATIshikawa_CG10790 and ATIshikawa_CG11170 and ATIshikawa_CG11180 and ATIshikawa_CG11470 and ATIshikawa_1G15610 and ATIshikawa_1G42930 and ATIshikawa_1G60460 and ATIshikawa_1G71010 and ATIshikawa_2G14360 and ATIshikawa_2G29790 and ATIshikawa_3G30240 and ATIshikawa_4G28850 and ATIshikawa_5G64990 and AtCg00070 and AtCg00080 and AtCg00220 and AtCg00300 and AtCg00550 and AtCg00560 and AtCg00570 and AtCg00690 and AtCg00700 | -
photosystem II | 2 H2O, water [chloroplast] + 4 H+, proton [chloroplast] + 4 Photon [chloroplast] + 2 Plastoquinone-9 [chloroplast] + 0.00586738 prot_G00210 [chloroplast] + 0.00847227 prot_G00221 [chloroplast] + 0.0043989 prot_G00256 [chloroplast] + 0.00851752 prot_G00338 [chloroplast] + 0.00354605 prot_G00504 [chloroplast] + 0.00411388 prot_G00621 [chloroplast] + 0.00334461 prot_G00713 [chloroplast] + 0.00747528 prot_G01071 [chloroplast] + 0.0106338 prot_G01526 [chloroplast] + 0.0263364 prot_G01553 [chloroplast] + 0.0118793 prot_G01577 [chloroplast] + 0.00330264 prot_G01630 [chloroplast] + 0.0112498 prot_G01666 [chloroplast] + 0.0170967 prot_G01700 [chloroplast] + 0.0033811 prot_G01706 [chloroplast] + 0.00150243 prot_P56781 [chloroplast] + 0.0025454 prot_P56782 [chloroplast] + 0.00239724 prot_P56790 [chloroplast] + 0.00163125 prot_P60129 [chloroplast] + 0.00139477 prot_P61839 [chloroplast] + 0.00161446 prot_P62095 [chloroplast] + 0.00152104 prot_P62100 [chloroplast] + 0.00138054 prot_P62109 [chloroplast] + 0.00172321 prot_P62113 [chloroplast] => O2, oxygen [chloroplast] + 4 H+, proton [thylakoidLumen] + 2 Plastoquinol-9 [chloroplast] | several | 1.10.3.9 | ATIshikawa_CG10010 and ATIshikawa_CG10200 and ATIshikawa_CG10790 and ATIshikawa_CG11170 and ATIshikawa_CG11180 and ATIshikawa_CG11350 and ATIshikawa_1G15610 and ATIshikawa_1G42930 and ATIshikawa_1G60460 and ATIshikawa_1G71010 and ATIshikawa_2G14360 and ATIshikawa_2G29790 and ATIshikawa_3G30240 and ATIshikawa_4G14180 and ATIshikawa_5G64990 and AtCg00070 and AtCg00080 and AtCg00220 and AtCg00300 and AtCg00550 and AtCg00560 and AtCg00570 and AtCg00690 and AtCg00700 | -
photosystem II | 2 H2O, water [chloroplast] + 4 H+, proton [chloroplast] + 4 Photon [chloroplast] + 2 Plastoquinone-9 [chloroplast] + 0.00586738 prot_G00210 [chloroplast] + 0.00847227 prot_G00221 [chloroplast] + 0.0043989 prot_G00256 [chloroplast] + 0.00851752 prot_G00338 [chloroplast] + 0.00354605 prot_G00504 [chloroplast] + 0.00411388 prot_G00621 [chloroplast] + 0.00334461 prot_G00713 [chloroplast] + 0.00747528 prot_G01071 [chloroplast] + 0.0106338 prot_G01526 [chloroplast] + 0.0170967 prot_G01548 [chloroplast] + 0.0118793 prot_G01577 [chloroplast] + 0.00330264 prot_G01630 [chloroplast] + 0.0112498 prot_G01666 [chloroplast] + 0.0033811 prot_G01706 [chloroplast] + 0.0254697 prot_G01707 [chloroplast] + 0.00150243 prot_P56781 [chloroplast] + 0.0025454 prot_P56782 [chloroplast] + 0.00239724 prot_P56790 [chloroplast] + 0.00163125 prot_P60129 [chloroplast] + 0.00139477 prot_P61839 [chloroplast] + 0.00161446 prot_P62095 [chloroplast] + 0.00152104 prot_P62100 [chloroplast] + 0.00138054 prot_P62109 [chloroplast] + 0.00172321 prot_P62113 [chloroplast] => O2, oxygen [chloroplast] + 4 H+, proton [thylakoidLumen] + 2 Plastoquinol-9 [chloroplast] | several | 1.10.3.9 | ATIshikawa_CG10010 and ATIshikawa_CG10200 and ATIshikawa_CG10510 and ATIshikawa_CG11170 and ATIshikawa_CG11350 and ATIshikawa_CG11460 and ATIshikawa_1G15610 and ATIshikawa_1G42930 and ATIshikawa_1G60460 and ATIshikawa_1G71010 and ATIshikawa_2G14360 and ATIshikawa_2G29790 and ATIshikawa_3G30240 and ATIshikawa_4G14180 and ATIshikawa_5G64990 and AtCg00070 and AtCg00080 and AtCg00220 and AtCg00300 and AtCg00550 and AtCg00560 and AtCg00570 and AtCg00690 and AtCg00700 | -

Subsystem: Lightreactions